ArabidopsisCoreModel (ankueken/network_reduction_by_balanced_complexes): proline synthesis
Organism: Arabidopsis thaliana
14 reactions and 7 genes.

reaction | equation | compartment | EC | gene rule | PMID
GluK_c: Glu kinase | ATP + Glutamate -> ADP + Glutamate 5-phosphate | cytosol | 2.7.2.11 | P5CS1 [AT2G39800] or P5CS2 [AT3G55610] | -
GluSeADH_c: GluSeA dehydrogenase | NADPH + Glutamate 5-phosphate -> Orthophosphate + NADP+ + Glutamate 5-semialdehyde | cytosol | 1.2.1.41 | P5CS2 [AT3G55610] or P5CS1 [AT2G39800] | -
GluSeADA_c: spontaneous | Glutamate 5-semialdehyde -> H+, proton + H2O, water + 1-Pyrroline-5-carboxylate | cytosol | - | unknown gene | -
P5CRNAD_c: P5C reductase | H+, proton + NADH + 1-Pyrroline-5-carboxylate -> NAD+ + Proline | cytosol | 1.5.1.2 | P5CR [AT5G14800] | -
GluK_h: Glu kinase | ATP + Glutamate -> ADP + Glutamate 5-phosphate | chloroplast | 2.7.2.11 | P5CS1 [AT2G39800] or P5CS2 [AT3G55610] | -
GluSeADH_h: GluSeA dehydrogenase | H+, proton + NADPH + Glutamate 5-phosphate -> NADP+ + Orthophosphate + Glutamate 5-semialdehyde | chloroplast | 1.2.1.41 | P5CS2 [AT3G55610] or P5CS1 [AT2G39800] | -
GluSeADA_h: spontaneous | Glutamate 5-semialdehyde -> H2O, water + H+, proton + 1-Pyrroline-5-carboxylate | chloroplast | - | unknown gene | -
Arginase_m | H+, proton + H2O, water + Arginine -> Ornithine + Urea | mitochondria | 3.5.3.1 | ARGAH1 [AT4G08900] or ARGAH2 [AT4G08870] | -
OrnAT_m_f: Orn aminotransferase | alpha-Ketoglutarate, 2-Oxoglutarate + Ornithine -> Glutamate + Glutamate 5-semialdehyde | mitochondria | 2.6.1.13 | DELTA-OAT [AT5G46180] | -
GluSeADA_m: spontaneous | Glutamate 5-semialdehyde -> H+, proton + H2O, water + 1-Pyrroline-5-carboxylate | mitochondria | - | unknown gene | -
Urease_m | H+, proton + H2O, water + Urea -> CO2, carbon dioxide + 2 Ammonia | mitochondria | 3.5.1.5 | URE [AT1G67550] | -
GluSeADH_m: GluSeA dehydrogenase | H+, proton + NADPH + Glutamate 5-phosphate -> Orthophosphate + NADP+ + Glutamate 5-semialdehyde | mitochondria | 1.2.1.41 | P5CS2 [AT3G55610] or P5CS1 [AT2G39800] | -
OrnAT_m_b: Orn aminotransferase | Glutamate + Glutamate 5-semialdehyde -> alpha-Ketoglutarate, 2-Oxoglutarate + Ornithine | mitochondria | 2.6.1.13 | DELTA-OAT [AT5G46180] | -
GluK_m: Glu kinase | ATP + Glutamate -> ADP + Glutamate 5-phosphate | mitochondria | 2.7.2.11 | P5CS1 [AT2G39800] or P5CS2 [AT3G55610] | -

Genes: ARGAH1, ARGAH2, URE, DELTA-OAT, P5CS1, P5CS2, P5CR